ecModel_batch (SysBioChalmers/EnzymeConstrained_humanModels): Glycosphingolipid biosynthesis-ganglio series
Organism: Homo sapiens
48 reactions and 14 genes.

reaction | equation | compartment | EC | gene rule | PMID
HMR_0842No1: (No1) | GD3 [cytosol] + UDP-N-acetyl-D-galactosamine [cytosol] + 3.0418e-08 prot_Q00973 [extracellular] → GD2 [cytosol] + H+ [cytosol] + UDP [cytosol] | several | - | B4GALNT1 | -
arm_HMR_0847: (arm) | GQ1b + H2O → pmet_HMR_0847 | cytosol | - | NEU3 or NEU1 | -
HMR_0847No1: (No1) | 1.2077e-05 prot_Q9UQ49 [extracellular] + pmet_HMR_0847 [cytosol] → GT1b [cytosol] + N-acetylneuraminate [cytosol] | several | - | NEU3 | -
arm_HMR_0845: (arm) | GT1b + H2O → pmet_HMR_0845 | cytosol | - | NEU3 or NEU1 | -
HMR_0845No1: (No1) | 1.2077e-05 prot_Q9UQ49 [extracellular] + pmet_HMR_0845 [cytosol] → GD1b [cytosol] + N-acetylneuraminate [cytosol] | several | - | NEU3 | -
arm_HMR_0844: (arm) | CMP-N-acetylneuraminate + GD1b → pmet_HMR_0844 | cytosol | - | ST3GAL1 or ST3GAL4 or ST3GAL2 | -
HMR_0844No1: (No1) | 8.6806e-06 prot_Q11201 [extracellular] + pmet_HMR_0844 [cytosol] → CMP [cytosol] + GT1b [cytosol] + H+ [cytosol] | several | - | ST3GAL1 | -
HMR_0848No1: (No1) | CMP-N-acetylneuraminate [cytosol] + GT1b [cytosol] + 0.00047081 prot_Q969X2 [extracellular] → CMP [cytosol] + GQ1balpha [cytosol] + H+ [cytosol] | several | - | ST6GALNAC6 | -
HMR_0844No2: (No2) | 0.00047081 prot_Q11206 [extracellular] + pmet_HMR_0844 [cytosol] → CMP [cytosol] + GT1b [cytosol] + H+ [cytosol] | several | - | ST3GAL4 | -
HMR_0844No3: (No3) | 8.6806e-06 prot_Q16842 [extracellular] + pmet_HMR_0844 [cytosol] → CMP [cytosol] + GT1b [cytosol] + H+ [cytosol] | several | - | ST3GAL2 | -
HMR_0845No2: (No2) | 1.2077e-05 prot_Q99519 [extracellular] + pmet_HMR_0845 [cytosol] → GD1b [cytosol] + N-acetylneuraminate [cytosol] | several | - | NEU1 | -
HMR_0847No2: (No2) | 1.2077e-05 prot_Q99519 [extracellular] + pmet_HMR_0847 [cytosol] → GT1b [cytosol] + N-acetylneuraminate [cytosol] | several | - | NEU1 | -
HMR_0855No1: (No1) | CMP-N-acetylneuraminate [cytosol] + GD3 [cytosol] + 0.00047081 prot_O15466 [extracellular] → CMP [cytosol] + GT3 [cytosol] + H+ [cytosol] | several | - | ST8SIA5 | -
HMR_0856No1: (No1) | GT3 [cytosol] + UDP-N-acetyl-D-galactosamine [cytosol] + 3.0418e-08 prot_Q00973 [extracellular] → GT2 [cytosol] + H+ [cytosol] + UDP [cytosol] | several | - | B4GALNT1 | -
HMR_0815No1: (No1) | LacCer pool [cytosol] + UDP-N-acetyl-D-galactosamine [cytosol] + 3.0418e-08 prot_Q00973 [extracellular] → GA2 [cytosol] + H+ [cytosol] + UDP [cytosol] | several | - | B4GALNT1 | -
HMR_0816No1: (No1) | GA2 [cytosol] + UDP-galactose [cytosol] + 5.4616e-08 prot_O96024 [extracellular] → GA1 [cytosol] + H+ [cytosol] + UDP [cytosol] | several | - | B3GALT4 | -
arm_HMR_0817: (arm) | CMP-N-acetylneuraminate + GA1 → pmet_HMR_0817 | cytosol | - | ST3GAL1 or ST3GAL4 or ST3GAL2 | -
HMR_0817No1: (No1) | 8.6806e-06 prot_Q11201 [extracellular] + pmet_HMR_0817 [cytosol] → CMP [cytosol] + GM1b [cytosol] + H+ [cytosol] | several | - | ST3GAL1 | -
arm_HMR_0823: (arm) | CMP-N-acetylneuraminate + GM1b → pmet_HMR_0823 | cytosol | - | ST6GALNAC4 or ST6GALNAC6 | -
HMR_0823No1: (No1) | 0.00047081 prot_Q9H4F1 [extracellular] + pmet_HMR_0823 [cytosol] → CMP [cytosol] + GD1a [cytosol] + H+ [cytosol] | several | - | ST6GALNAC4 | -
arm_HMR_0838: (arm) | GD1a + H2O → pmet_HMR_0838 | cytosol | - | NEU3 or NEU1 | -
HMR_0838No1: (No1) | 1.2077e-05 prot_Q9UQ49 [extracellular] + pmet_HMR_0838 [cytosol] → GM1 [cytosol] + N-acetylneuraminate [cytosol] | several | - | NEU3 | -
arm_HMR_0837: (arm) | CMP-N-acetylneuraminate + GM1 → pmet_HMR_0837 | cytosol | - | ST3GAL1 or ST3GAL4 or ST3GAL2 | -
HMR_0837No1: (No1) | 8.6806e-06 prot_Q11201 [extracellular] + pmet_HMR_0837 [cytosol] → CMP [cytosol] + GD1a [cytosol] | several | - | ST3GAL1 | -
HMR_0837No2: (No2) | 0.00047081 prot_Q11206 [extracellular] + pmet_HMR_0837 [cytosol] → CMP [cytosol] + GD1a [cytosol] | several | - | ST3GAL4 | -
HMR_0837No3: (No3) | 8.6806e-06 prot_Q16842 [extracellular] + pmet_HMR_0837 [cytosol] → CMP [cytosol] + GD1a [cytosol] | several | - | ST3GAL2 | -
HMR_0838No2: (No2) | 1.2077e-05 prot_Q99519 [extracellular] + pmet_HMR_0838 [cytosol] → GM1 [cytosol] + N-acetylneuraminate [cytosol] | several | - | NEU1 | -
HMR_0823No2: (No2) | 0.00047081 prot_Q969X2 [extracellular] + pmet_HMR_0823 [cytosol] → CMP [cytosol] + GD1a [cytosol] + H+ [cytosol] | several | - | ST6GALNAC6 | -
HMR_0817No2: (No2) | 0.00047081 prot_Q11206 [extracellular] + pmet_HMR_0817 [cytosol] → CMP [cytosol] + GM1b [cytosol] + H+ [cytosol] | several | - | ST3GAL4 | -
HMR_0817No3: (No3) | 8.6806e-06 prot_Q16842 [extracellular] + pmet_HMR_0817 [cytosol] → CMP [cytosol] + GM1b [cytosol] + H+ [cytosol] | several | - | ST3GAL2 | -
HMR_0820No1: (No1) | CMP-N-acetylneuraminate [cytosol] + GA1 [cytosol] + 0.45929 prot_Q9UNP4 [extracellular] → CMP [cytosol] + GM1 [cytosol] | several | - | ST3GAL5 | -
arm_HMR_0821: (arm) | GA2 + H2O → pmet_HMR_0821 | cytosol | - | HEXB or HEXD or HEXA | -
HMR_0821No1: (No1) | 2.0032e-07 prot_P07686 [extracellular] + pmet_HMR_0821 [cytosol] → LacCer pool [cytosol] + N-acetylgalactosamine [cytosol] | several | - | HEXB | -
HMR_0824No1: (No1) | CMP-N-acetylneuraminate [cytosol] + LacCer pool [cytosol] + 0.45929 prot_Q9UNP4 [extracellular] → CMP [cytosol] + GM3 [cytosol] + H+ [cytosol] | several | - | ST3GAL5 | -
arm_HMR_0825: (arm) | GM3 + H2O → pmet_HMR_0825 | cytosol | - | NEU3 or NEU1 | -
HMR_0825No1: (No1) | 1.2077e-05 prot_Q9UQ49 [extracellular] + pmet_HMR_0825 [cytosol] → LacCer pool [cytosol] + N-acetylneuraminate [cytosol] | several | - | NEU3 | -
HMR_0825No2: (No2) | 1.2077e-05 prot_Q99519 [extracellular] + pmet_HMR_0825 [cytosol] → LacCer pool [cytosol] + N-acetylneuraminate [cytosol] | several | - | NEU1 | -
HMR_0827No1: (No1) | GM3 [cytosol] + UDP-N-acetyl-D-galactosamine [cytosol] + 3.0418e-08 prot_Q00973 [extracellular] → GM2 [cytosol] + UDP [cytosol] | several | - | B4GALNT1 | -
arm_HMR_0828: (arm) | GM2 + H2O → pmet_HMR_0828 | cytosol | - | HEXB or HEXD or HEXA | -
HMR_0828No1: (No1) | 2.0032e-07 prot_P07686 [extracellular] + pmet_HMR_0828 [cytosol] → GM3 [cytosol] + N-acetylgalactosamine [cytosol] | several | - | HEXB | -
HMR_0828No2: (No2) | 2.0032e-07 prot_Q8WVB3 [extracellular] + pmet_HMR_0828 [cytosol] → GM3 [cytosol] + N-acetylgalactosamine [cytosol] | several | - | HEXD | -
HMR_0828No3: (No3) | 2.0032e-07 prot_P06865 [extracellular] + pmet_HMR_0828 [cytosol] → GM3 [cytosol] + N-acetylgalactosamine [cytosol] | several | - | HEXA | -
arm_HMR_0850: (arm) | GM2 + H2O → pmet_HMR_0850 | cytosol | - | NEU3 or NEU1 | -
HMR_0850No1: (No1) | 1.2077e-05 prot_Q9UQ49 [extracellular] + pmet_HMR_0850 [cytosol] → GA2 [cytosol] + N-acetylneuraminate [cytosol] | several | - | NEU3 | -
HMR_0849No1: (No1) | CMP-N-acetylneuraminate [cytosol] + GA2 [cytosol] + 0.45929 prot_Q9UNP4 [extracellular] → CMP [cytosol] + GM2 [cytosol] | several | - | ST3GAL5 | -
HMR_0850No2: (No2) | 1.2077e-05 prot_Q99519 [extracellular] + pmet_HMR_0850 [cytosol] → GA2 [cytosol] + N-acetylneuraminate [cytosol] | several | - | NEU1 | -
HMR_0821No2: (No2) | 2.0032e-07 prot_Q8WVB3 [extracellular] + pmet_HMR_0821 [cytosol] → LacCer pool [cytosol] + N-acetylgalactosamine [cytosol] | several | - | HEXD | -
HMR_0821No3: (No3) | 2.0032e-07 prot_P06865 [extracellular] + pmet_HMR_0821 [cytosol] → LacCer pool [cytosol] + N-acetylgalactosamine [cytosol] | several | - | HEXA | -

Genes: B4GALNT1, B3GALT4, ST3GAL1, ST3GAL4, ST3GAL2, ST3GAL5, HEXB, HEXD, HEXA, ST6GALNAC4, ST6GALNAC6, NEU3, NEU1, ST8SIA5